Mismatch repair - Wolbachia endosymbiont of Drosophila willistoni
KEGG pathway wenw03430
Organism: Wolbachia endosymbiont of Drosophila willistoni (Prokaryotes > Bacteria > Alphaproteobacteria > Wolbachia)
Genes are placed on KEGG's reference pathway by orthology. The organism may not use every step.
Only part of this genome's gene assignments is listed here.
Class: Genetic Information Processing > Replication and repair

DNA mismatch repair (MMR) is a highly conserved biological pathway that plays a key role in maintaining genomic stability. MMR corrects DNA mismatches generated during DNA replication, thereby preventing mutations from becoming permanent in dividing cells. MMR also suppresses homologous recombination and was recently shown to play a role in DNA damage signaling. Defects in MMR are associated with genome-wide instability, predisposition to certain types of cancer including HNPCC, resistance to certain chemotherapeutic agents, and abnormalities in meiosis and sterility in mammalian systems. The Escherichia coli MMR pathway has been extensively studied and is well characterized. In E. coli, the mismatch-activated MutS-MutL-ATP complex licenses MutH to incise the nearest unmethylated GATC sequence. UvrD and an exonuclease generate a gap. This gap is filled by pol III and DNA ligase. The GATC sites are then methylated by Dam. Several human MMR proteins have been identified based on their homology to E. coli MMR proteins. These include human homologs of MutS and MutL. Although E. coli MutS and MutL proteins are homodimers, human MutS and MutL homologs are heterodimers. The role of hemimethylated dGATC sites as a signal for strand discrimination is not conserved from E. coli to human. Human MMR is presumed to be nick-directed in vivo, and is thought to discriminate daughter and template strands using a strand-specific nick.

## Genes
* ligA (ABL518_05810): DNA ligase (NAD+) [K01972; EC 6.5.1.2]
* dnaE (ABL518_05820): DNA polymerase III subunit alpha [K02337; EC 2.7.7.7]
* dnaN (ABL518_00520): DNA polymerase III subunit beta [K02338; EC 2.7.7.7]
* ABL518_05990: AAA family ATPase [K02341; EC 2.7.7.7]
* dnaQ (ABL518_02490): DNA polymerase III subunit epsilon [K02342; EC 2.7.7.7]
* dnaX (ABL518_00745): DNA polymerase III subunit gamma/tau [K02343; EC 2.7.7.7]
* ssb (ABL518_05800): single-strand DNA-binding protein [K03111]
* mutS (ABL518_02890): DNA mismatch repair protein MutS [K03555]
* mutL (ABL518_01920): DNA mismatch repair protein MutL [K03572]
* recJ (ABL518_04670): single-stranded-DNA-specific exonuclease [K07462; EC 3.1.-.-]
